Oxidative Phosphorylation in an organism or community that the file does not name
Subsystem of iSFxv_1172 (pascalaldo/bigg_models_data), a genome-scale metabolic model of an organism or community that the file does not name. It holds 41 reactions and 65 genes.
The model file names no subsystems; reactions are grouped by the subsystem or pathway that their identifiers have in BiGG, VMH, KEGG or MetaCyc, so a group may be only a fragment of its pathway.

1. ATP synthase (four protons for one ATP) (periplasm), EC 3.6.3.14
   ADP [cytosol] + 4 H+ [periplasm] + Phosphate [cytosol] <=> ATP [cytosol] + H2O [cytosol] + 3 H+ [cytosol]
   Genes: ((SFxv_4159 and SFxv_4160 and SFxv_4161) and (SFxv_4153 and SFxv_4154 and SFxv_4155 and SFxv_4156 and SFxv_4157) and SFxv_4162) or ((SFxv_4159 and SFxv_4160 and SFxv_4161) and (SFxv_4153 and SFxv_4154 and SFxv_4155 and SFxv_4156 and SFxv_4157))

2. gamma-butyrobetainyl-CoA: carnitine CoA transferase, EC 2.8.3.21
   gamma-butyrobetainyl-CoA + L-Carnitine <=> L-Carnitinyl-CoA + gamma-butyrobetaine  (cytosol)
   Genes: SFxv_0036

3. carnitine-CoA racemase, EC 5.1.1
   L-Carnitinyl-CoA <=> D-carnitinyl-CoA  (cytosol)
   Genes: SFxv_0034

4. crotonobetainyl-CoA: carnitine CoA transferase, EC 2.8.3.21
   L-Carnitine + crotonobetainyl-CoA <=> L-Carnitinyl-CoA + crotonobetaine  (cytosol)
   Genes: SFxv_0036

5. Carnityl-CoA dehydratse, EC 4.2.1.149
   L-Carnitinyl-CoA <=> crotonobetainyl-CoA + H2O  (cytosol)
   Genes: SFxv_0034

6. Crotonobetaine-CoA Ligase
   ATP + CoA + crotonobetaine => ADP + crotonobetainyl-CoA + Phosphate  (cytosol)
   Genes: SFxv_0035

7. Carnitine-CoA Ligase
   ATP + CoA + L-Carnitine => ADP + L-Carnitinyl-CoA + Phosphate  (cytosol)
   Genes: SFxv_0035

8. D-Carnitine-CoA Ligase
   ATP + CoA + D-Carnitine => ADP + D-carnitinyl-CoA + Phosphate  (cytosol)
   Genes: SFxv_0035

9. cytochrome oxidase bd (ubiquinol-8: 2 protons) (periplasm)
   2 H+ [cytosol] + 0.5 O2 [cytosol] + Ubiquinol-8 [cytosol] => H2O [cytosol] + 2 H+ [periplasm] + Ubiquinone-8 [cytosol]
   Genes: (SFxv_1062 and SFxv_1063) or (SFxv_0621 and SFxv_0620)

10. glycerol-3-phosphate dehydrogenase (ubiquinone-8)
   Glycerol 3-phosphate + Ubiquinone-8 => Dihydroxyacetone phosphate + Ubiquinol-8  (cytosol)
   Genes: (SFxv_2564 and SFxv_2565 and SFxv_2566) or SFxv_3764

11. Glucose dehydrogenase (ubiquinone-8 as acceptor) (periplasm)
   D-Glucose [periplasm] + H2O [periplasm] + Ubiquinone-8 [cytosol] => D-Gluconate [periplasm] + H+ [periplasm] + Ubiquinol-8 [cytosol]
   Genes: SFxv_0127 or SFxv_0857

12. hydrogenase (ubiquinone-8: 2 protons) (periplasm)
   H2 [cytosol] + 2 H+ [cytosol] + Ubiquinone-8 [cytosol] => 2 H+ [periplasm] + Ubiquinol-8 [cytosol]
   Genes: (SFxv_1056 and SFxv_1057 and SFxv_1058) or (SFxv_3337 and SFxv_3338 and SFxv_3339 and SFxv_3340)

13. D-lactate dehydrogenase
   D-Lactate + Ubiquinone-8 => Pyruvate + Ubiquinol-8  (cytosol)
   Genes: SFxv_2450

14. pyruvate oxidase
   H2O + Pyruvate + Ubiquinone-8 => Acetate + CO2 + Ubiquinol-8  (cytosol)
   Genes: SFxv_0895

15. NADH dehydrogenase (ubiquinone-8 & 3 protons) (periplasm), EC 1.6.5.3
   4 H+ [cytosol] + NADH [cytosol] + Ubiquinone-8 [cytosol] => 3 H+ [periplasm] + NAD+ [cytosol] + Ubiquinol-8 [cytosol]
   Genes: SFxv_2596 and SFxv_2597 and SFxv_2598 and SFxv_2599 and SFxv_2600 and SFxv_2601 and SFxv_2602 and SFxv_2603 and SFxv_2604 and SFxv_2605 and SFxv_2606 and SFxv_2607 and SFxv_2608

16. NADH dehydrogenase (ubiquinone-8 )
   H+ + NADH + Ubiquinone-8 => NAD+ + Ubiquinol-8  (cytosol)
   Genes: SFxv_1266

17. NADPH Quinone Reductase (Ubiquinone-8)
   H+ + NADPH + Ubiquinone-8 => NADP+ + Ubiquinol-8  (cytosol)
   Genes: SFxv_3369

18. NAD transhydrogenase, EC 1.6.1.1, 1.6.1.2, 1.6.1.3
   NAD+ + NADPH => NADH + NADP+  (cytosol)
   Genes: SFxv_4407 or (SFxv_1819 and SFxv_1820)

19. Nitrate reductase (Ubiquinol-8) (periplasm)
   2 H+ [cytosol] + Nitrate [cytosol] + Ubiquinol-8 [cytosol] => H2O [cytosol] + 2 H+ [periplasm] + Nitrite [cytosol] + Ubiquinone-8 [cytosol]
   Genes: SFxv_1400 and SFxv_1401 and SFxv_1402 and SFxv_1403

20. nitrite Reductase (NADH), EC 1.7.1.15, 1.7.1.4
   5 H+ + 3 NADH + Nitrite => 2 H2O + 3 NAD+ + Ammonium  (cytosol)
   Genes: SFxv_3695 and SFxv_3696

21. quinol monooxygenase (Ubiquinol-8)
   2 O2 + Ubiquinol-8 => 2 H+ + 2 Superoxide anion + Ubiquinone-8  (cytosol)
   Genes: SFxv_3370

22. succinate dehydrogenase (irreversible)
   Ubiquinone-8 + Succinate => Fumarate + Ubiquinol-8  (cytosol)
   Genes: SFxv_0635 and SFxv_0634 and SFxv_0633 and SFxv_0632

23. NAD(P) transhydrogenase (periplasm), EC 1.6.1.1
   2 H+ [periplasm] + NADH [cytosol] + NADP+ [cytosol] => 2 H+ [cytosol] + NAD+ [cytosol] + NADPH [cytosol]
   Genes: SFxv_1819 and SFxv_1820

24. thioredoxin reductase (NADPH), EC 1.6.4.5, 1.8.1.9
   H+ + NADPH + Oxidized thioredoxin => NADP+ + Reduced thioredoxin  (cytosol)
   Genes: (SFxv_4200 and SFxv_0917) or (SFxv_0917 and SFxv_2901)

25. cytochrome oxidase bd (menaquinol-8: 2 protons) (periplasm)
   2 H+ [cytosol] + Menaquinol 8 [cytosol] + 0.5 O2 [cytosol] => H2O [cytosol] + 2 H+ [periplasm] + Menaquinone 8 [cytosol]
   Genes: SFxv_1062 and SFxv_1063

26. glycerol-3-phosphate dehydrogenase (menaquinone-8)
   Glycerol 3-phosphate + Menaquinone 8 => Dihydroxyacetone phosphate + Menaquinol 8  (cytosol)
   Genes: SFxv_2564 and SFxv_2565 and SFxv_2566

27. Dimethyl sulfoxide reductase (Menaquinol 8) (periplasm)
   Dimethyl sulfoxide [periplasm] + Menaquinol 8 [cytosol] => Dimethyl sulfide [periplasm] + H2O [periplasm] + Menaquinone 8 [cytosol]
   Genes: SFxv_2137 and SFxv_2138

28. Hydrogenase (menaquinone8: 2 protons) (periplasm)
   H2 [cytosol] + 2 H+ [cytosol] + Menaquinone 8 [cytosol] => 2 H+ [periplasm] + Menaquinol 8 [cytosol]
   Genes: (SFxv_1056 and SFxv_1057 and SFxv_1058) or (SFxv_3337 and SFxv_3338 and SFxv_3339 and SFxv_3340)

29. Nitrate reductase (Menaquinol-8) (periplasm)
   2 H+ [cytosol] + Menaquinol 8 [cytosol] + Nitrate [cytosol] => H2O [cytosol] + 2 H+ [periplasm] + Menaquinone 8 [cytosol] + Nitrite [cytosol]
   Genes: SFxv_1400 and SFxv_1401 and SFxv_1402 and SFxv_1403

30. NADH dehydrogenase (menaquinone-8 & 0 protons)
   H+ + Menaquinone 8 + NADH => Menaquinol 8 + NAD+  (cytosol)
   Genes: SFxv_1266

31. quinol monooxygenase (menaquinol 8)
   Menaquinol 8 + 2 O2 => 2 H+ + Menaquinone 8 + 2 Superoxide anion  (cytosol)
   Genes: SFxv_3370

32. NADH dehydrogenase (menaquinone-8 & 3 protons) (periplasm), EC 1.6.5.3
   4 H+ [cytosol] + Menaquinone 8 [cytosol] + NADH [cytosol] => 3 H+ [periplasm] + Menaquinol 8 [cytosol] + NAD+ [cytosol]
   Genes: SFxv_2596 and SFxv_2597 and SFxv_2598 and SFxv_2599 and SFxv_2600 and SFxv_2601 and SFxv_2602 and SFxv_2603 and SFxv_2604 and SFxv_2605 and SFxv_2606 and SFxv_2607 and SFxv_2608

33. Trimethylamine N-oxide reductase (menaquinol 8) (periplasm)
   H+ [periplasm] + Menaquinol 8 [cytosol] + Trimethylamine N-oxide [periplasm] => H2O [periplasm] + Menaquinone 8 [cytosol] + trimethylamine [periplasm]
   Genes: SFxv_2137 and SFxv_2138

34. NADPH Quinone Reductase (Menaquinone-8)
   H+ + Menaquinone 8 + NADPH => Menaquinol 8 + NADP+  (cytosol)
   Genes: SFxv_3369

35. Dimethyl sulfoxide reductase (Demethylmenaquinol 8) (periplasm)
   2-Demethylmenaquinol 8 [cytosol] + Dimethyl sulfoxide [periplasm] => 2-Demethylmenaquinone 8 [cytosol] + Dimethyl sulfide [periplasm] + H2O [periplasm]
   Genes: SFxv_2137 and SFxv_2138

36. glycerol-3-phosphate dehydrogenase (demethylmenaquinone-8), EC 1.1.99.5
   2-Demethylmenaquinone 8 + Glycerol 3-phosphate => 2-Demethylmenaquinol 8 + Dihydroxyacetone phosphate  (cytosol)
   Genes: SFxv_2564 and SFxv_2565 and SFxv_2566

37. Trimethylamine N-oxide reductase (demethylmenaquinol 8) (periplasm)
   2-Demethylmenaquinol 8 [cytosol] + H+ [periplasm] + Trimethylamine N-oxide [periplasm] => 2-Demethylmenaquinone 8 [cytosol] + H2O [periplasm] + trimethylamine [periplasm]
   Genes: SFxv_2137 and SFxv_2138

38. Hydrogenase (Demethylmenaquinone-8: 2 protons) (periplasm), EC 1.18.99.1
   2-Demethylmenaquinone 8 [cytosol] + H2 [cytosol] + 2 H+ [cytosol] => 2-Demethylmenaquinol 8 [cytosol] + 2 H+ [periplasm]
   Genes: (SFxv_1056 and SFxv_1057 and SFxv_1058) or (SFxv_3337 and SFxv_3338 and SFxv_3339 and SFxv_3340)

39. NADH dehydrogenase (demethylmenaquinone-8 & 3 protons) (periplasm), EC 1.6.5.3
   2-Demethylmenaquinone 8 [cytosol] + 4 H+ [cytosol] + NADH [cytosol] => 2-Demethylmenaquinol 8 [cytosol] + 3 H+ [periplasm] + NAD+ [cytosol]
   Genes: SFxv_2596 and SFxv_2597 and SFxv_2598 and SFxv_2599 and SFxv_2600 and SFxv_2601 and SFxv_2602 and SFxv_2603 and SFxv_2604 and SFxv_2605 and SFxv_2606 and SFxv_2607 and SFxv_2608

40. NADH dehydrogenase (demethylmenaquinone-8 & 0 protons)
   2-Demethylmenaquinone 8 + H+ + NADH => 2-Demethylmenaquinol 8 + NAD+  (cytosol)
   Genes: SFxv_1266

41. NADPH Quinone Reductase (2-Demethylmenaquinone-8)
   2-Demethylmenaquinone 8 + H+ + NADPH => 2-Demethylmenaquinol 8 + NADP+  (cytosol)
   Genes: SFxv_3369

Genes: SFxv_4159, SFxv_4160, SFxv_4161, SFxv_4153, SFxv_4154, SFxv_4155, SFxv_4156, SFxv_4157, SFxv_4162, SFxv_0036, SFxv_0035, SFxv_0034, SFxv_1062, SFxv_1063, SFxv_0621, SFxv_0620, SFxv_2137, SFxv_2138, SFxv_2564, SFxv_2565, SFxv_2566, SFxv_3764, SFxv_0127, SFxv_0857, SFxv_1056, SFxv_1057, SFxv_1058, SFxv_3337, SFxv_3338, SFxv_3339, SFxv_3340, SFxv_2450, SFxv_1266, SFxv_2596, SFxv_2597, SFxv_2598, SFxv_2599, SFxv_2600, SFxv_2601, SFxv_2602, SFxv_2603, SFxv_2604, SFxv_2605, SFxv_2606, SFxv_2607, SFxv_2608, SFxv_3369, SFxv_4407, SFxv_1819, SFxv_1820, SFxv_1400, SFxv_1401, SFxv_1402, SFxv_1403, SFxv_3695, SFxv_3696, SFxv_0895, SFxv_3370, SFxv_0635, SFxv_0634, SFxv_0633, SFxv_0632, SFxv_4200, SFxv_0917, SFxv_2901